Glucosinolate biosynthesis in an organism or community that the file does not name
Subsystem of 1496.5996.PATRIC.KEGGprot.bhi (csbl/cdifficile_diet_interactions), a genome-scale metabolic model of an organism or community that the file does not name. It holds 6 reactions and 1 gene.
The model file names no subsystems; reactions are grouped by the subsystem or pathway that their identifiers have in BiGG, VMH, KEGG or MetaCyc, so a group may be only a fragment of its pathway.
The model names genes by KEGG entries, such as cdf:CD630_09900. These are probably homologs, not this organism's own genes.

- 2-(2'-Methylthio)ethylmalate <=> 3-(2'-Methylthio)ethylmalate in the cytosol. 2-(2'-methylthio)ethylmalate hydroxymutase (EC 5.4.4.-), encoded by cdf:CD630_09900.
- 2-(7'-Methylthio)heptylmalate <=> 3-(7'-Methylthio)heptylmalate in the cytosol. 2-(3'-methylthio)heptylmalate hydroxymutase (EC 5.4.4.-), encoded by cdf:CD630_09900.
- 2-(4'-Methylthio)butylmalate <=> 3-(4'-Methylthio)butylmalate in the cytosol. 2-(3'-methylthio)butylmalate hydroxymutase (EC 5.4.4.-), encoded by cdf:CD630_09900.
- 2-(5'-Methylthio)pentylmalate <=> 3-(5'-Methylthio)pentylmalate in the cytosol. 2-(3'-methylthio)pentylmalate hydroxymutase (EC 5.4.4.-), encoded by cdf:CD630_09900.
- 2-(6'-Methylthio)hexylmalate <=> 3-(6'-Methylthio)hexylmalate in the cytosol. 2-(3'-methylthio)hexylmalate hydroxymutase (EC 5.4.4.-), encoded by cdf:CD630_09900.
- 2-(3'-Methylthio)propylmalate <=> 3-(3'-Methylthio)propylmalate in the cytosol. 2-(3'-methylthio)propylmalate hydroxymutase (EC 5.4.4.-), encoded by cdf:CD630_09900.